Transport AP in an organism that the file does not name
Subsystem of OptFlux repository model iTH366, a genome-scale metabolic model of an organism that the file does not name. It holds 50 reactions and 2 genes.

reaction | equation | compartment | EC | gene rule | PMID
DPCOAtap | Dephospho CoA [apicoplast] <-> Dephospho CoA [cytosol] | several | - | - | -
NADPtap | NADP+ [apicoplast] <-> NADP+ [cytosol] | several | - | - | -
NADtap | NAD+ [apicoplast] <-> NAD+ [cytosol] | several | - | - | -
NH4tap | Ammonium_H4N [apicoplast] <-> Ammonium_H4N [cytosol] | several | - | - | -
O2tap | O2_O2 [apicoplast] <-> O2_O2 [cytosol] | several | - | - | -
PA120tap | 1 2 didodecanoyl sn glycerol 3 phosphate [apicoplast] <-> 1 2 didodecanoyl sn glycerol 3 phosphate [cytosol] | several | - | - | -
PA140tap | 1 2 ditetradecanoyl sn glycerol 3 phosphate [apicoplast] <-> 1 2 ditetradecanoyl sn glycerol 3 phosphate [cytosol] | several | - | - | -
PA141tap | 1 2 ditetradec 7 enoyl sn glycerol 3 phosphate [apicoplast] <-> 1 2 ditetradec 7 enoyl sn glycerol 3 phosphate [cytosol] | several | - | - | -
PA160tap | 1 2 dihexadecanoyl sn glycerol 3 phosphate [apicoplast] <-> 1 2 dihexadecanoyl sn glycerol 3 phosphate [cytosol] | several | - | - | -
PA161tap | 1 2 dihexadec 9 enoyl sn glycerol 3 phosphate [apicoplast] <-> 1 2 dihexadec 9 enoyl sn glycerol 3 phosphate [cytosol] | several | - | - | -
PA180tap | 1 2 dioctadecanoyl sn glycerol 3 phosphate [apicoplast] <-> 1 2 dioctadecanoyl sn glycerol 3 phosphate [cytosol] | several | - | - | -
PA181tap | 1 2 dioctadec 11 enoyl sn glycerol 3 phosphate [apicoplast] <-> 1 2 dioctadec 11 enoyl sn glycerol 3 phosphate [cytosol] | several | - | - | -
PHEMEtap | Protoheme_C34H30FeN4O4 [apicoplast] <-> Protoheme_C34H30FeN4O4 [cytosol] | several | - | - | -
PItap | Phosphate_HO4P [apicoplast] <-> Phosphate_HO4P [cytosol] | several | - | - | -
PMTCOAtap | Palmitoyl CoA n C160CoA [apicoplast] <-> Palmitoyl CoA n C160CoA [cytosol] | several | - | - | -
PPItap | Diphosphate_HO7P2 [apicoplast] <-> Diphosphate_HO7P2 [cytosol] | several | - | - | -
PPP9tap | Protoporphyrin_C34H32N4O4 [apicoplast] <-> Protoporphyrin_C34H32N4O4 [cytosol] | several | - | - | -
PPPG9tap | Protoporphyrinogen IX [apicoplast] <-> Protoporphyrinogen IX [cytosol] | several | - | - | -
ACCOAtap | Acetyl CoA [apicoplast] <-> Acetyl CoA [cytosol] | several | - | - | -
ADPtap | ADP_C10H12N5O10P2 [apicoplast] <-> ADP_C10H12N5O10P2 [cytosol] | several | - | - | -
ATPtap | ATP_C10H12N5O13P3 [apicoplast] <-> ATP_C10H12N5O13P3 [cytosol] | several | - | - | -
CMPtap | CMP_C9H12N3O8P [apicoplast] <-> CMP_C9H12N3O8P [cytosol] | several | - | - | -
CO2tap | CO2_CO2 [apicoplast] <-> CO2_CO2 [cytosol] | several | - | - | -
COA10tap | Decanoyl CoA n C100CoA [apicoplast] <-> Decanoyl CoA n C100CoA [cytosol] | several | - | - | -
COA1tap | Octanoyl CoA n C80CoA [apicoplast] <-> Octanoyl CoA n C80CoA [cytosol] | several | - | - | -
COA2tap | Hexanoyl CoA n C60CoA [apicoplast] <-> Hexanoyl CoA n C60CoA [cytosol] | several | - | - | -
COA3tap | 5 Amino 4 oxopentanoate [apicoplast] <-> 5 Amino 4 oxopentanoate [cytosol] | several | - | - | -
COA4tap | Octadecenoyl CoA n C181CoA [apicoplast] <-> Octadecenoyl CoA n C181CoA [cytosol] | several | - | - | -
COA5tap | Stearoyl CoA n C180CoA [apicoplast] <-> Stearoyl CoA n C180CoA [cytosol] | several | - | - | -
COA6tap | Hexadecenoyl CoA n C161CoA [apicoplast] <-> Hexadecenoyl CoA n C161CoA [cytosol] | several | - | - | -
COA7tap | Tetradecenoyl CoA n C141CoA [apicoplast] <-> Tetradecenoyl CoA n C141CoA [cytosol] | several | - | - | -
COA8tap | Tetradecanoyl CoA n C140CoA [apicoplast] <-> Tetradecanoyl CoA n C140CoA [cytosol] | several | - | - | -
COA9tap | Dodecanoyl CoA n C120CoA [apicoplast] <-> Dodecanoyl CoA n C120CoA [cytosol] | several | - | - | -
COAtap | CoA [apicoplast] <-> CoA [cytosol] | several | - | - | -
CPPPG3tap | Coproporphyrinogen III [apicoplast] <-> Coproporphyrinogen III [cytosol] | several | - | - | -
CTPtap | CTP_C9H12N3O14P3 [apicoplast] <-> CTP_C9H12N3O14P3 [cytosol] | several | - | - | -
DHAPtap | Phosphate_HO4P [apicoplast] + Dihydroxyacetone phosphate [cytosol] -> Phosphate_HO4P [cytosol] + Dihydroxyacetone phosphate [apicoplast] | several | - | PFE0410w | -
DMPPtap | Dimethylallyl diphosphate [apicoplast] <-> Dimethylallyl diphosphate [cytosol] | several | - | - | -
FE2tap | Fe2_Fe [apicoplast] <-> Fe2_Fe [cytosol] | several | - | - | -
H2Otap | H2O_H2O [apicoplast] <-> H2O_H2O [cytosol] | several | - | - | -
HCO3tap | Bicarbonate_CHO3 [apicoplast] <-> Bicarbonate_CHO3 [cytosol] | several | - | - | -
HMBILtap | Hydroxymethylbilane_C40H38N4O17 [apicoplast] <-> Hydroxymethylbilane_C40H38N4O17 [cytosol] | several | - | - | -
Htap | H_H [apicoplast] <-> H_H [cytosol] | several | - | - | -
IPDPtap | Isopentenyl diphosphate [apicoplast] <-> Isopentenyl diphosphate [cytosol] | several | - | - | -
NADHtap | Nicotinamide adenine dinucleotide reduced [apicoplast] <-> Nicotinamide adenine dinucleotide reduced [cytosol] | several | - | - | -
NADPHtap | Nicotinamide adenine dinucleotide phosphate reduced [apicoplast] <-> Nicotinamide adenine dinucleotide phosphate reduced [cytosol] | several | - | - | -
PEPPItap | Phosphate_HO4P [apicoplast] + Phosphoenolpyruvate_C3H2O6P [cytosol] -> Phosphate_HO4P [cytosol] + Phosphoenolpyruvate_C3H2O6P [apicoplast] | several | - | PFE1510c | -
DXYL5Ptap | 1 deoxy D xylulose 5 phosphate [apicoplast] <-> 1 deoxy D xylulose 5 phosphate [cytosol] | several | - | - | -
AMPtap | AMP_C10H12N5O7P [apicoplast] <-> AMP_C10H12N5O7P [cytosol] | several | - | - | -
HXAtap | Hexanoate n C60 [cytosol] <-> Hexanoate n C60 [apicoplast] | several | - | - | -